SRR9205621.asm1 (Gibbons-Lab/2021_microbiome_course_data): Anaplerotic Reactions
Organism: an organism or community that the file does not name
5 reactions and 5 genes.
The model file names no subsystems; reactions are grouped by the subsystem or pathway that their identifiers have in BiGG, VMH, KEGG or MetaCyc, so a group may be only a fragment of its pathway.

reaction | equation | compartment | EC | gene rule | PMID
Malic enzyme (NAD) | L-Malate + NAD+ => CO2 + NADH + Pyruvate | cytosol | 1.1.1.38, 1.1.1.39 | k141_65_40 | -
Malic enzyme (NADP) | L-Malate + NADP+ => CO2 + NADPH + Pyruvate | cytosol | 1.1.1.40 | k141_65_40 | -
Inorganic diphosphatase | H2O + Diphosphate => H+ + 2 Phosphate | cytosol | 3.6.1.1 | k141_24_63 or k141_26_63 or k141_38_46 | -
Inorganic triphosphatase | H2O + Inorganic triphosphate => H+ + Phosphate + Diphosphate | cytosol | 3.6.1.25 | k141_26_63 | -
Phosphoenolpyruvate carboxykinase | ATP + Oxaloacetate => ADP + CO2 + Phosphoenolpyruvate | cytosol | 4.1.1.49 | k141_19_8 | -